One subsystem of AGORA2 Fusobacterium nucleatum subsp animalis OT 420, a genome-scale metabolic model of Fusobacterium nucleatum subsp animalis OT 420, version 2.01: 9 reactions and 9 genes.

1. N-Acetylglucosamine-6-Phosphate Deacetylase, EC 3.5.1.25
   N-acetyl-D-glucosamine 6-phosphate(2-) + H2O => Acetate + D-Glucosamine 6-phosphate  (cytosol)
   Genes: NG73_RS10945

2. Glucosamine-6-Phosphate Deaminase, EC 3.5.99.6
   D-Glucosamine 6-phosphate + H2O => D-Fructose 6-phosphate + Ammonium  (cytosol)
   Genes: NG73_RS09625

3. Glutamine-Fructose-6-Phosphate Transaminase, EC 2.6.1.16
   D-Fructose 6-phosphate + L-glutamine => D-Glucosamine 6-phosphate + L-glutamate  (cytosol)
   Genes: 999414.3.2179.peg

4. UDP-N-Acetylglucosamine Diphosphorylase, EC 2.7.7.23
   N-Acetyl-D-glucosamine 1-phosphate + H+ + UTP => Diphosphate + UDP-N-acetyl-alpha-D-glucosamine(2-)  (cytosol)
   Genes: 999414.3.1747_5_4.peg

5. UDP-N-acetylglucosamine 2-epimerase, EC 5.1.3.14
   UDP-N-acetyl-alpha-D-glucosamine(2-) <=> UDP-N-acetyl-D-mannosamine  (cytosol)
   Genes: NG73_RS04950

6. UDP-N-acetyl-D-glucosamine 2-epimerase (Hydrolysis), EC 3.2.1.183, 5.1.3.14, 5.1.3.7
   H2O + UDP-N-acetyl-alpha-D-glucosamine(2-) <=> N-acetyl-D-mannosamine + H+ + UDP  (cytosol)
   Genes: NG73_RS04950

7. UDP-N-Acetylglucosamine 4-Epimerase, EC 5.1.3.7
   UDP-N-acetyl-alpha-D-glucosamine(2-) <=> UDP-N-acetyl-D-galactosamine(2-)  (cytosol)
   Genes: NG73_RS07050 or NG73_RS03720

8. UDP-N-acetylglucosamine acyltransferase, EC 2.3.1.129
   (R)-3-Hydroxytetradecanoyl-[acyl-carrier protein] + UDP-N-acetyl-alpha-D-glucosamine(2-) <=> acyl carrier protein + UDP-3-O-(3-hydroxytetradecanoyl)-N-acetylglucosamine  (cytosol)
   Genes: NG73_RS11015

9. UDP-N-acetylglucosamine 1-carboxyvinyltransferase (EC 2.5.1.7)
   Phosphoenolpyruvate + UDP-N-acetyl-alpha-D-glucosamine(2-) <=> phosphate + UDP-N-acetyl-3-O-(1-carboxyvinyl)-D-glucosamine  (cytosol)
   Genes: NG73_RS02215

Genes: NG73_RS10945, NG73_RS09625, 999414.3.2179.peg, NG73_RS04950, NG73_RS07050, NG73_RS03720, NG73_RS11015, NG73_RS02215, 999414.3.1747_5_4.peg

Subsystem: Aminosugar metabolism